AGORA2 Salmonella enterica subsp enterica serovar Poona str 2010K 2244: Methane metabolism
Organism: Salmonella enterica subsp enterica serovar Poona str 2010K 2244
5 reactions and 5 genes.

- D-arabino-6-Phospho-hex-3-ulose <=> D-Fructose 6-phosphate in the cytosol. 6-phospho-3-hexuloisomerase (EC 5.3.1.27), encoded by L095_RS0101930 or WP_001149561.1.
- alpha,beta-Dihydroxyethyl-ThDP + formaldehyde <=> glycerone + H+ + Thiamine diphosphate in the cytosol. alpha,beta-Dihydroxyethyl-TPP:formaldehyde glycolaldehydetransferase, encoded by WP_000006768.1.
- formaldehyde + D-xylulose 5-phosphate(2-) <=> glycerone + Glyceraldehyde 3-phosphate in the cytosol. D-Xylulose-5-phosphate:formaldehyde glycolaldehydetransferase, encoded by WP_000006768.1.
- hydroxymethylglutathione + NAD+ <=> S-formylglutathionate(1-) + H+ + NADH in the cytosol. formaldehyde dehydrogenase (EC 1.1.1, 1.1.1.284), encoded by L095_RS0113665.
- S-(hydroxymethyl)glutathione(1-) + NADP+ <=> S-formylglutathionate(1-) + H+ + NADPH in the cytosol. S-(hydroxymethyl)glutathione:NADP+ oxidoreductase (EC 1.1.1.284), encoded by WP_000646115.1 or L095_RS0113665.